One subsystem of 1386968.3 (emmamglass/PATHGENN), a genome-scale metabolic model of Francisella tularensis subsp. novicida PA10-7858: 13 reactions and 14 genes.
The model file names no subsystems; reactions are grouped by the subsystem or pathway that their identifiers have in BiGG, VMH, KEGG or MetaCyc, so a group may be only a fragment of its pathway.
Identifiers like ftn:FTN_0980 are KEGG genes, often of other species, which seem to stand in for this genome's matching genes.

reaction | equation | compartment | EC | gene rule | PMID
(R)-2-hydroxyacid:NAD+ oxidoreductase | (2R)-3-Sulfolactate + NAD ⇌ 3-Sulfopyruvate + NADH + H+ | cytosol | 1.1.1.272, 1.1.1.337 | ftn:FTN_0980 | -
L-Cysteate:2-oxoglutarate aminotransferase | 2-Oxoglutarate + L-Cysteate ⇌ L-Glutamate + 3-Sulfopyruvate | cytosol | 2.6.1.1 | ftn:FTN_1725 or ftn:FTN_1146 or ftn:FTN_0410 | -
3-Sulfino-L-Alanine:2-Oxoglutarate Aminotransferase | 2-Oxoglutarate + 3-Sulfinoalanine ⇌ 3-Sulfinopyruvate + L-Glutamate | cytosol | 2.6.1.1 | ftn:FTN_1725 or ftn:FTN_1146 or ftn:FTN_0410 | -
CGT | Mercaptopyruvate + L-Glutamate ⇌ 2-Oxoglutarate + L-Cysteine | cytosol | 2.6.1.1, 2.6.1.3 | ftn:FTN_1725 or ftn:FTN_1146 or ftn:FTN_0410 | -
2-keto-4-methylthiobutyrate transamination | L-Glutamate + 4-methylthio 2-oxobutyrate ⇌ 2-Oxoglutarate + L-Methionine | cytosol | 2.6.1.5, 2.6.1.57 | mdv:C5Q96_00430 | -
Methionine Adenosyltransferase | H2O + ATP + L-Methionine → Phosphate + PPi + S-Adenosyl-L-methionine + H+ | cytosol | 2.5.1.6 | ftl:FTL_1739 | -
DNA (cytosine-5-)-methyltransferase | DNA cytosine + S-Adenosyl-L-methionine ⇌ DNA 5-methylcytosine + S-Adenosyl-homocysteine + H+ | cytosol | 2.1.1.37 | azi:AzCIB_0130 or ank:AnaeK_3948 or gle:CJD39_08640 | -
S-Adenosyl-L-homocysteine homocysteinylribohydrolase | H2O + S-Adenosyl-homocysteine ⇌ S-Ribosylhomocysteine + Adenine | cytosol | 3.2.2.9 | ftd:AS84_190 | -
S-Methyl-5'-Thioadenosine:Phosphate S-Methyl-5-Thio-Alpha-D-Ribosyl-Transferase | methylthioribose-1-phosphate + Adenine → 5-Methylthioadenosine + Phosphate | cytosol | 2.4.2.28 | bex:A11Q_868 | -
5'-methylthioadenosine nucleosidase | H2O + 5-Methylthioadenosine ⇌ 5-Methylthio-D-ribose + Adenine | cytosol | 3.2.2.16, 3.2.2.9 | ftd:AS84_190 | -
3-Sulfino-L-alanine 4-carboxy-lyase | 3-Sulfinoalanine + H+ ⇌ Sulfur dioxide + L-Alanine | cytosol | 4.1.1.12 | ftd:AS84_347 | -
3-Mercaptopyruvate:cyanide sulfurtransferase | Sulfite + Mercaptopyruvate ⇌ Pyruvate + H2S2O3 | cytosol | 2.8.1.2 | ftn:FTN_0120 | -
L-Serine hydro-lyase (deaminating) | L-Serine ⇌ Dehydroalanine + H2O | cytosol | 4.3.1.17 | fcf:FNFX1_0755 | -

Genes: bex:A11Q_868, azi:AzCIB_0130, ank:AnaeK_3948, gle:CJD39_08640, ftn:FTN_0980, ftd:AS84_347, ftn:FTN_1725, ftn:FTN_1146, ftn:FTN_0410, ftn:FTN_0120, ftd:AS84_190, mdv:C5Q96_00430, ftl:FTL_1739, fcf:FNFX1_0755

Subsystem: Cysteine and methionine metabolism